Microbial metabolism in diverse environments - Amylolactobacillus amylophilus
KEGG pathway lah01120
Organism: Amylolactobacillus amylophilus (Prokaryotes > Bacteria > Bacilli > Amylolactobacillus)
Projected from a reference pathway through KEGG orthologs, so not all of it need apply to this organism.
Class: Pathway map

Pentose phosphate pathway, oxidative phase, glucose-6P => ribulose-5P (module M00006, complete in this genome):
(1) beta-D-Glucose 6-phosphate <=> D-Glucono-1,5-lactone 6-phosphate. beta-D-Glucose 6-phosphate + NADP+ <=> D-Glucono-1,5-lactone 6-phosphate + NADPH + H+ (R02736, EC 1.1.1.363, 1.1.1.49). Catalysed by glucose-6-phosphate 1-dehydrogenase: LA20533_01680. Alternatively: beta-D-Glucose 6-phosphate + NAD+ <=> D-Glucono-1,5-lactone 6-phosphate + NADH + H+ (R10907, EC 1.1.1.363). Catalysed by glucose-6-phosphate 1-dehydrogenase: LA20533_01680.
(2) D-Glucono-1,5-lactone 6-phosphate <=> 6-Phospho-D-gluconate. D-Glucono-1,5-lactone 6-phosphate + H2O <=> 6-Phospho-D-gluconate (R02035, EC 3.1.1.31). Catalysed by 6-phosphogluconolactonase: LA20533_06535.
(3) 6-Phospho-D-gluconate <=> D-Ribulose 5-phosphate. 6-Phospho-D-gluconate + NADP+ <=> D-Ribulose 5-phosphate + CO2 + NADPH + H+ (R01528, EC 1.1.1.44). Catalysed by 6-phosphogluconate dehydrogenase: LA20533_00955. Alternatively: 6-Phospho-D-gluconate + NAD+ <=> D-Ribulose 5-phosphate + CO2 + NADH + H+ (R10221, EC 1.1.1.343). Catalysed by 6-phosphogluconate dehydrogenase: LA20533_00955.

Phosphate acetyltransferase-acetate kinase pathway, acetyl-CoA => acetate (module M00579, complete in this genome):
(1) Acetyl-CoA <=> Acetyl phosphate. Acetyl-CoA + Orthophosphate <=> CoA + Acetyl phosphate (R00230, EC 2.3.1.8). Catalysed by phosphate acetyltransferase: LA20533_06875.
(2) Acetyl phosphate <=> Acetate. ATP + Acetate <=> ADP + Acetyl phosphate (R00315, EC 2.7.2.1). Catalysed by acetate kinase: LA20533_07005.

Pentose phosphate pathway (Pentose phosphate cycle) (module M00004, partly present):
(1) beta-D-Glucose 6-phosphate <=> D-Glucono-1,5-lactone 6-phosphate. Reaction R02736 (LA20533_01680), as in step 1 of module M00006. Alternatively: Reaction R10907 (LA20533_01680), as in step 1 of module M00006.
(2) D-Glucono-1,5-lactone 6-phosphate <=> 6-Phospho-D-gluconate. Reaction R02035 (LA20533_06535), as in step 2 of module M00006.
(3) 6-Phospho-D-gluconate <=> D-Ribulose 5-phosphate. Reaction R01528 (LA20533_00955), as in step 3 of module M00006. Alternatively: Reaction R10221 (LA20533_00955), as in step 3 of module M00006.
(4) D-Ribulose 5-phosphate <=> D-Xylulose 5-phosphate (R01529, EC 5.1.3.1). Catalysed by ribulose-phosphate 3-epimerase: LA20533_04755.
(5) From the product of step 3: D-Ribulose 5-phosphate <=> D-Ribose 5-phosphate. D-Ribose 5-phosphate <=> D-Ribulose 5-phosphate (R01056, EC 5.3.1.6). Catalysed by ribose 5-phosphate isomerase A: LA20533_01975.
(6) D-Ribose 5-phosphate + D-Xylulose 5-phosphate <=> Sedoheptulose 7-phosphate + D-Glyceraldehyde 3-phosphate. Reaction R01641. No gene is listed for this step.
(7) Sedoheptulose 7-phosphate + D-Glyceraldehyde 3-phosphate <=> D-Erythrose 4-phosphate + D-Fructose 6-phosphate. Reaction R08575. No gene is listed for this step.
(8) D-Erythrose 4-phosphate + D-Xylulose 5-phosphate <=> D-Fructose 6-phosphate + D-Glyceraldehyde 3-phosphate. Reaction R01067. No gene is listed for this step.
(9) D-Fructose 6-phosphate <=> alpha-D-Glucose 6-phosphate. alpha-D-Glucose 6-phosphate <=> D-Fructose 6-phosphate (R13199, EC 5.3.1.9). Catalysed by glucose-6-phosphate isomerase: pgi (LA20533_07215).
(10) alpha-D-Glucose 6-phosphate <=> beta-D-Glucose 6-phosphate (R02739, EC 5.3.1.9). Catalysed by glucose-6-phosphate isomerase: pgi.

Reductive pentose phosphate cycle (Calvin cycle) (module M00165, partly present):
(1) CO2 + D-Ribulose 1,5-bisphosphate <=> 3-Phospho-D-glycerate. Reaction R00024. No gene is listed for this step.
(2) 3-Phospho-D-glycerate <=> 3-Phospho-D-glyceroyl phosphate. ATP + 3-Phospho-D-glycerate <=> ADP + 3-Phospho-D-glyceroyl phosphate (R01512, EC 2.7.2.3). Catalysed by phosphoglycerate kinase: LA20533_06795.
(3) 3-Phospho-D-glyceroyl phosphate <=> D-Glyceraldehyde 3-phosphate. D-Glyceraldehyde 3-phosphate + Orthophosphate + NAD+ <=> 3-Phospho-D-glyceroyl phosphate + NADH + H+ (R01061, EC 1.2.1.12). Catalysed by glyceraldehyde 3-phosphate dehydrogenase (phosphorylating): LA20533_06790.
(4) D-Glyceraldehyde 3-phosphate <=> Glycerone phosphate (R01015, EC 5.3.1.1). Catalysed by triosephosphate isomerase (TIM): LA20533_06800.
(5) D-Glyceraldehyde 3-phosphate + Glycerone phosphate <=> D-Fructose 1,6-bisphosphate. D-Fructose 1,6-bisphosphate <=> Glycerone phosphate + D-Glyceraldehyde 3-phosphate (R01068, EC 4.1.2.13). Catalysed by fructose-bisphosphate aldolase, class II: LA20533_07070.
(6) D-Fructose 1,6-bisphosphate <=> D-Fructose 6-phosphate. Reaction R00762. No gene is listed for this step.
(7) D-Fructose 6-phosphate + D-Glyceraldehyde 3-phosphate <=> D-Erythrose 4-phosphate + D-Xylulose 5-phosphate. Reaction R01067. No gene is listed for this step.
(8) D-Erythrose 4-phosphate + Glycerone phosphate <=> Sedoheptulose 1,7-bisphosphate. Sedoheptulose 1,7-bisphosphate <=> Glycerone phosphate + D-Erythrose 4-phosphate (R01829, EC 4.1.2.13). Catalysed by fructose-bisphosphate aldolase, class II: LA20533_07070.
(9) From the product of step 7: D-Erythrose 4-phosphate + D-Fructose 6-phosphate <=> Sedoheptulose 7-phosphate + D-Glyceraldehyde 3-phosphate. Reaction R08575. No gene is listed for this step.
(10) From the product of step 8: Sedoheptulose 1,7-bisphosphate <=> Sedoheptulose 7-phosphate. Reaction R01845. No gene is listed for this step.
(11) Sedoheptulose 7-phosphate + D-Glyceraldehyde 3-phosphate <=> D-Ribose 5-phosphate + D-Xylulose 5-phosphate. Reaction R01641. No gene is listed for this step.
(12) D-Ribose 5-phosphate <=> D-Ribulose 5-phosphate. Reaction R01056 (LA20533_01975), as in step 5 of module M00004.
(13) From the product of step 11: D-Xylulose 5-phosphate <=> D-Ribulose 5-phosphate. Reaction R01529 (LA20533_04755), as in step 4 of module M00004.
(14) D-Ribulose 5-phosphate <=> D-Ribulose 1,5-bisphosphate. Reaction R01523. No gene is listed for this step.

Further reactions:
  Acetoacetyl-CoA <=> Acetyl-CoA. 2 Acetyl-CoA <=> CoA + Acetoacetyl-CoA (R00238, EC 2.3.1.9). Catalysed by acetyl-CoA C-acetyltransferase: LA20533_06350.
  2-Hydroxymuconate <=> gamma-Oxalocrotonate (R03966, EC 5.3.2.6). Catalysed by 4-oxalocrotonate tautomerase: LA20533_08230.
  2-Hydroxy-5-methyl-cis,cis-muconate <=> 2-Oxo-5-methyl-cis-muconate (R05389, EC 5.3.2.6). Catalysed by 4-oxalocrotonate tautomerase: LA20533_08230.
  Pyruvate <=> Phosphoenolpyruvate. ATP + Pyruvate + H2O <=> AMP + Phosphoenolpyruvate + Orthophosphate (R00199, EC 2.7.9.2). Catalysed by pyruvate, water dikinase: LA20533_05380.
  5-Oxopentanoate <=> Glutarate. 5-Oxopentanoate + NAD+ + H2O <=> Glutarate + NADH + H+ (R02401, EC 1.2.1.20). Catalysed by succinate-semialdehyde dehydrogenase / glutarate-semialdehyde dehydrogenase: LA20533_05890.
  Glycine <=> L-Serine. 5,10-Methylenetetrahydrofolate + Glycine + H2O <=> Tetrahydrofolate + L-Serine (R00945, EC 2.1.2.1). Catalysed by glycine hydroxymethyltransferase: glyA (LA20533_07305).
  2-Phospho-D-glycerate <=> Phosphoenolpyruvate. 2-Phospho-D-glycerate <=> Phosphoenolpyruvate + H2O (R00658, EC 4.2.1.11). Catalysed by enolase 1/2/3: LA20533_06805.
  Formate + Tetrahydrofolate <=> 10-Formyltetrahydrofolate. Tetrahydrofolate + Formate + ATP <=> ADP + Orthophosphate + 10-Formyltetrahydrofolate (R00943, EC 6.3.4.3). Catalysed by formate--tetrahydrofolate ligase: LA20533_02190.
  10-Formyltetrahydrofolate <=> 5,10-Methenyltetrahydrofolate. 5,10-Methenyltetrahydrofolate + H2O <=> 10-Formyltetrahydrofolate + H+ (R01655, EC 3.5.4.9). Catalysed by methylenetetrahydrofolate dehydrogenase (NADP+) / methenyltetrahydrofolate cyclohydrolase: LA20533_00750.
  5,10-Methenyltetrahydrofolate <=> 5,10-Methylenetetrahydrofolate. 5,10-Methylenetetrahydrofolate + NADP+ <=> 5,10-Methenyltetrahydrofolate + NADPH (R01220, EC 1.5.1.5). Catalysed by methylenetetrahydrofolate dehydrogenase (NADP+) / methenyltetrahydrofolate cyclohydrolase: LA20533_00750.
  L-Aspartate <=> 4-Phospho-L-aspartate. ATP + L-Aspartate <=> ADP + 4-Phospho-L-aspartate (R00480, EC 2.7.2.4). Catalysed by aspartate kinase: LA20533_03790.
  4-Phospho-L-aspartate <=> L-Aspartate 4-semialdehyde. L-Aspartate 4-semialdehyde + Orthophosphate + NADP+ <=> 4-Phospho-L-aspartate + NADPH + H+ (R02291, EC 1.2.1.11). Catalysed by aspartate-semialdehyde dehydrogenase: LA20533_03785.
  D-Fructose 6-phosphate <=> D-Fructose 1,6-bisphosphate. ATP + D-Fructose 6-phosphate <=> ADP + D-Fructose 1,6-bisphosphate (R00756, EC 2.7.1.11). Catalysed by 6-phosphofructokinase 1: LA20533_07815.
  Pyruvate <=> Phosphoenolpyruvate. ATP + Pyruvate <=> ADP + Phosphoenolpyruvate (R00200, EC 2.7.1.40). Catalysed by pyruvate kinase: LA20533_07820.
  Pyruvate <=> Acetyl-CoA. Pyruvate + CoA + NAD+ <=> Acetyl-CoA + CO2 + NADH + H+ (R00209, EC 1.2.1.104). Catalysed by pyruvate dehydrogenase E1 component subunit alpha: LA20533_07635; pyruvate dehydrogenase E1 component subunit beta: LA20533_07640; dihydrolipoyl dehydrogenase: LA20533_07650; pyruvate dehydrogenase E2 component (dihydrolipoyllysine-residue acetyltransferase): LA20533_07645.
  Succinate semialdehyde <=> Succinate. Succinate semialdehyde + NAD+ + H2O <=> Succinate + NADH + H+ (R00713, EC 1.2.1.16). Catalysed by succinate-semialdehyde dehydrogenase / glutarate-semialdehyde dehydrogenase: LA20533_05890.
  Succinate semialdehyde <=> Succinate. Succinate semialdehyde + NADP+ + H2O <=> Succinate + NADPH + H+ (R00714, EC 1.2.1.16, 1.2.1.79). Catalysed by succinate-semialdehyde dehydrogenase / glutarate-semialdehyde dehydrogenase: LA20533_05890.
  2-Oxoglutarate <=> Succinyl-CoA. 2-Oxoglutarate + CoA + NAD+ <=> Succinyl-CoA + CO2 + NADH + H+ (R08549, EC 1.2.1.105). Catalysed by dihydrolipoyl dehydrogenase: LA20533_07650.
  3-Phospho-D-glycerate <=> 3-Phosphonooxypyruvate. 3-Phospho-D-glycerate + NAD+ <=> 3-Phosphonooxypyruvate + NADH + H+ (R01513, EC 1.1.1.95). Catalysed by D-3-phosphoglycerate dehydrogenase / 2-oxoglutarate reductase: LA20533_05950.
  D-Fructose 6-phosphate <=> D-Erythrose 4-phosphate. D-Fructose 6-phosphate + Orthophosphate <=> Acetyl phosphate + D-Erythrose 4-phosphate + H2O (R00761, EC 4.1.2.22). Catalysed by xylulose-5-phosphate/fructose-6-phosphate phosphoketolase: LA20533_04760.
  D-Ribose 5-phosphate <=> 5-Phospho-alpha-D-ribose 1-diphosphate. ATP + D-Ribose 5-phosphate <=> AMP + 5-Phospho-alpha-D-ribose 1-diphosphate (R01049, EC 2.7.6.1). Catalysed by ribose-phosphate pyrophosphokinase: LA20533_02700, LA20533_03500.
  L-Serine <=> 5,10-Methylenetetrahydromethanopterin. L-Serine + 5,6,7,8-Tetrahydromethanopterin <=> 5,10-Methylenetetrahydromethanopterin + Glycine + H2O (R09099, EC 2.1.2.1). Catalysed by glycine hydroxymethyltransferase: glyA.
  2-Phospho-D-glycerate <=> 3-Phospho-D-glycerate (R01518, EC 5.4.2.11). Catalysed by 2,3-bisphosphoglycerate-dependent phosphoglycerate mutase: gpmA (LA20533_03000), LA20533_04260.
  alpha-D-Glucose 6-phosphate <=> beta-D-Fructose 6-phosphate (R02740, EC 5.3.1.9). Catalysed by glucose-6-phosphate isomerase: pgi.
  D-Gluconic acid <=> 6-Phospho-D-gluconate. ATP + D-Gluconic acid <=> ADP + 6-Phospho-D-gluconate (R01737, EC 2.7.1.12). Catalysed by gluconokinase: LA20533_05795.
  L-Aspartate 4-semialdehyde <=> (2S,4S)-4-Hydroxy-2,3,4,5-tetrahydrodipicolinate. L-Aspartate 4-semialdehyde + Pyruvate <=> (2S,4S)-4-Hydroxy-2,3,4,5-tetrahydrodipicolinate + H2O (R10147, EC 4.3.3.7). Catalysed by 4-hydroxy-tetrahydrodipicolinate synthase: LA20533_03770.
  Ammonia <=> L-Glutamine. ATP + L-Glutamate + Ammonia <=> ADP + Orthophosphate + L-Glutamine (R00253, EC 6.3.1.2). Catalysed by glutamine synthetase: LA20533_00810.
  3'-Phosphoadenylyl sulfate <=> Adenylyl sulfate. 3'-Phosphoadenylyl sulfate + H2O <=> Adenylyl sulfate + Orthophosphate (R00508, EC 3.1.3.7). Catalysed by bifunctional oligoribonuclease and PAP phosphatase NrnA: LA20533_01670.
  D-Glucose 1-phosphate <=> UDP-glucose. UTP + D-Glucose 1-phosphate <=> Diphosphate + UDP-glucose (R00289, EC 2.7.7.9). Catalysed by UTP--glucose-1-phosphate uridylyltransferase: LA20533_06340.
  D-Fructose 1-phosphate <=> Glycerone phosphate. D-Fructose 1-phosphate <=> Glycerone phosphate + D-Glyceraldehyde (R02568, EC 4.1.2.13). Catalysed by fructose-bisphosphate aldolase, class II: LA20533_07070.
  beta-D-Glucose <=> beta-D-Glucose 6-phosphate. ATP + beta-D-Glucose <=> ADP + beta-D-Glucose 6-phosphate (R01600, EC 2.7.1.2). Catalysed by glucokinase: LA20533_00840.
  alpha-D-Glucose <=> alpha-D-Glucose 6-phosphate. ATP + alpha-D-Glucose <=> ADP + alpha-D-Glucose 6-phosphate (R01786, EC 2.7.1.2). Catalysed by glucokinase: LA20533_00840.
  D-Glucose 1-phosphate <=> alpha-D-Glucose 6-phosphate (R00959, EC 5.4.2.2). Catalysed by phosphoglucomutase: LA20533_06710.
  Benzoyl phosphate <=> Benzoate. Benzoyl phosphate + H2O <=> Benzoate + Orthophosphate (R01421, EC 3.6.1.7). Catalysed by acylphosphatase: LA20533_00910.
  (S)-Lactate <=> Pyruvate. (S)-Lactate + NAD+ <=> Pyruvate + NADH + H+ (R00703, EC 1.1.1.27). Catalysed by L-lactate dehydrogenase: LA20533_02575.
  N-Succinyl-LL-2,6-diaminoheptanedioate <=> LL-2,6-Diaminoheptanedioate. N-Succinyl-LL-2,6-diaminoheptanedioate + H2O <=> Succinate + LL-2,6-Diaminoheptanedioate (R02734, EC 3.5.1.18). Catalysed by succinyl-diaminopimelate desuccinylase: LA20533_04365, LA20533_04370.
  LL-2,6-Diaminoheptanedioate <=> meso-2,6-Diaminoheptanedioate (R02735, EC 5.1.1.7). Catalysed by diaminopimelate epimerase: LA20533_03795.
  meso-2,6-Diaminoheptanedioate <=> L-Lysine. meso-2,6-Diaminoheptanedioate <=> L-Lysine + CO2 (R00451, EC 4.1.1.20). Catalysed by diaminopimelate decarboxylase: LA20533_03755.
  D-Fructose <=> D-Fructose 1-phosphate. Protein N(pi)-phospho-L-histidine + D-Fructose <=> Protein histidine + D-Fructose 1-phosphate (R03232, EC 2.7.1.202). Catalysed by fructose PTS system EIIBC or EIIC component: LA20533_05050.
  2,3,4,5-Tetrahydrodipicolinate <=> (2S,4S)-4-Hydroxy-2,3,4,5-tetrahydrodipicolinate. 2,3,4,5-Tetrahydrodipicolinate + NAD+ + H2O <=> (2S,4S)-4-Hydroxy-2,3,4,5-tetrahydrodipicolinate + NADH + H+ (R04198, EC 1.17.1.8). Catalysed by 4-hydroxy-tetrahydrodipicolinate reductase: LA20533_03775.
  2,3,4,5-Tetrahydrodipicolinate <=> (2S,4S)-4-Hydroxy-2,3,4,5-tetrahydrodipicolinate. 2,3,4,5-Tetrahydrodipicolinate + NADP+ + H2O <=> (2S,4S)-4-Hydroxy-2,3,4,5-tetrahydrodipicolinate + NADPH + H+ (R04199, EC 1.17.1.8). Catalysed by 4-hydroxy-tetrahydrodipicolinate reductase: LA20533_03775.

Modules complete in this genome:
  Pentose phosphate pathway, oxidative phase, glucose-6P => ribulose-5P (M00006)
  Phosphate acetyltransferase-acetate kinase pathway, acetyl-CoA => acetate (M00579)
